Aminobenzoate degradation in Actinobacillus pleuropneumoniae serovar 12 str 1096
Subsystem of AGORA2 Actinobacillus pleuropneumoniae serovar 12 str 1096, a genome-scale metabolic model of Actinobacillus pleuropneumoniae serovar 12 str 1096, version 2.01. It holds 4 reactions and 5 genes.

1. 4 hydroxybenzoate carboxy lyase phenol forming
   4-hydroxybenzoate + proton <=> Carbon dioxide + Phenol  (cytosol)
   Genes: APPSER12_RS10315

2. 4-Nitrophenyl phosphate phosphohydrolase, EC 3.1.3.1, 3.1.3.2, 3.1.3.41
   4-nitrophenyl phosphate(2-) + Water => proton + hydrogenphosphate + 4-Hydroxynitrobenzene, p-Nitrophenol  (cytosol)
   Genes: WP_005615025.1 or APPSER12_RS03760

3. ATP:anthranilate N-adenylyltransferase
   anthranilate + ATP <=> N-Adenylylanthranilate + Diphosphate  (cytosol)
   Genes: APPSER12_RS03030

4. Mandelonitrile benzaldehyde-lyase
   Benzaldehyde cyanohydrin <=> Benzaldehyde + hydrogen cyanide  (cytosol)
   Genes: WP_043995328.1